One subsystem of B_producta (DriesClose/Validation-PaRMMoSaHN), a genome-scale metabolic model of an organism or community that the file does not name: 6 reactions and 4 genes.

- ATP + Nicotinamide ribonucleotide ⇌ PPi + NAD in the cytosol. ATP:nicotinamide-nucleotide adenylyltransferase (EC 2.7.7.18), encoded by OCPOBL_07080.
- Iminoaspartate + Glycerone-phosphate → 2 H2O + Phosphate + Quinolinate in the cytosol. glycerone phosphate:iminosuccinate alkyltransferase (cyclizing) (EC 2.5.1.72), encoded by OCPOBL_14040.
- H+ + PRPP + Quinolinate → PPi + CO2 + Nicotinate ribonucleotide in the cytosol. Nicotinate-nucleotide:pyrophosphate phosphoribosyltransferase (carboxylating) (EC 2.4.2.19), encoded by OCPOBL_14030.
- ATP + Nicotinate ribonucleotide ⇌ PPi + Deamido-NAD in the cytosol. ATP:nicotinamide-nucleotide adenylyltransferase (EC 2.7.7.18), encoded by OCPOBL_07080.
- NH3 + ATP + Deamido-NAD → PPi + 2 H+ + NAD + AMP in the cytosol. deamido-NAD+:ammonia ligase (AMP-forming) (EC 6.3.5.1), encoded by OCPOBL_24195.
- H2O + ATP + L-Glutamine + Deamido-NAD → PPi + 2 H+ + NAD + L-Glutamate + AMP in the cytosol. Deamido-NAD+:L-glutamine amido-ligase (AMP-forming) (EC 6.3.5.1), encoded by OCPOBL_24195.

Genes: OCPOBL_07080, OCPOBL_24195, OCPOBL_14030, OCPOBL_14040

Subsystem: NAD de novo biosynthesis III